Thiamine metabolism in Citrobacter freundii GTC 09479
Subsystem of AGORA2 Citrobacter freundii GTC 09479, a genome-scale metabolic model of Citrobacter freundii GTC 09479, version 2.01. It holds 15 reactions and 22 genes.

- 5-amino-1-(5-phospho-D-ribosyl)imidazole + H2O → 4-Amino-5-hydroxymethyl-2-methylpyrimidine + glycolaldehyde + 0.5 O2 + phosphate in the cytosol. 4-amino-5-hydroxymethyl-2-methylpyrimidine synthetase, encoded by H262_RS11835.
- 4-Amino-5-hydroxymethyl-2-methylpyrimidine + ATP → 4-Amino-2-methyl-5-phosphomethylpyrimidine + ADP + H+ in the cytosol. hydroxymethylpyrimidine kinase (ATP) (EC 2.7.1.49), encoded by H262_RS17450.
- 4-Amino-2-methyl-5-phosphomethylpyrimidine + ATP → 2-Methyl-4-amino-5-hydroxymethylpyrimidine diphosphate + ADP in the cytosol. phosphomethylpyrimidine kinase (EC 2.7.4.7), encoded by 1288347.3.1075_18.peg.
- 2-Methyl-4-amino-5-hydroxymethylpyrimidine diphosphate + 4-Methyl-5-(2-phosphoethyl)-thiazole + H+ → Diphosphate + Thiamin monophosphate in the cytosol. thiamine-phosphate diphosphorylase (EC 2.5.1.3), encoded by H262_RS11830.
- H2O + Thiamin monophosphate → phosphate + Thiamin in the cytosol. Thiamin Phosphatase (EC 3.1.3.1, 3.1.3.100, 3.1.3.2), encoded by WP_003844179.1.
- ATP + Thiamin → ADP + H+ + Thiamin monophosphate in the cytosol. thiamine kinase (EC 2.7.1.89), encoded by (H262_RS05695 or WP_003846730.1) or WP_003845954.1.
- ATP + Thiamin monophosphate → ADP + Thiamine diphosphate in the cytosol. thiamine-phosphate kinase (EC 2.7.4.16), encoded by thiL or H262_RS01810.
- 2-Methyl-4-amino-5-hydroxymethylpyrimidine diphosphate + 4-Methyl-5-[2-(phosphonooxy)ethyl]-1,3-thiazole-2-carboxylate + 2 H+ ⇌ CO2 + Diphosphate + Thiamin monophosphate in the cytosol. Thiamine-phosphate diphosphorylase, encoded by 1288347.3.2211_5.peg.
- H2O + Thiamin → 4-Amino-5-hydroxymethyl-2-methylpyrimidine + 4-Methyl-5-(2-hydroxyethyl)-thiazole + H+ in the cytosol. thiaminase (EC 3.5.99.2), encoded by nagB or H262_RS03075.
- 4-Methyl-5-(2-hydroxyethyl)-thiazole + ATP → 4-Methyl-5-(2-phosphoethyl)-thiazole + ADP + H+ in the cytosol. hydroxyethylthiazole kinase (EC 2.7.1.50), encoded by H262_RS17445 or WP_003844370.1.
- 5-amino-1-(5-phospho-D-ribosyl)imidazole + H2O + NAD+ → 4-Amino-2-methyl-5-phosphomethylpyrimidine + 2 Formate + 3 H+ + NADH in the cytosol. 4-amino-2-methyl-5-phosphomethylpyrimidine synthetase, no gene assigned.
- 5-amino-1-(5-phospho-D-ribosyl)imidazole + S-Adenosyl-L-methionine → 4-Amino-2-methyl-5-phosphomethylpyrimidine + carbon monoxide + 5-Deoxyadenosine + Formate + 2 H+ + L-methionine in the cytosol. 4-amino-2-methyl-5-phosphomethylpyrimidine synthetase, encoded by 1288347.3.2210_16.peg.
- Adenylyl-[ThiS protein] + S-sulfanylcysteine-[IscS protein] + NADPH ⇌ AMP + HS-[IscS protein] + NADP+ + Thiocarboxy-[ThiS protein] in the cytosol. tRNA uracil 4-sulfurtransferase, encoded by 1288347.3.4238_21.peg.
- 1-deoxy-D-xylulose 5-phosphate + Iminoglycine + Thiocarboxy-[ThiS protein] ⇌ 2-[(2R,5Z)-2-Carboxy-4-methylthiazol-5(2H)-ylidene]ethyl phosphate + 2 H2O + H+ + [ThiS protein] in the cytosol. Thiazole synthase, encoded by 1288347.3.2214.peg.
- ATP + L-cysteine + 1-deoxy-D-xylulose 5-phosphate + L-tyrosine → 4-Hydroxy-benzyl alcohol + 4-Methyl-5-(2-phosphoethyl)-thiazole + L-alanine + AMP + CO2 + H2O + H+ + Diphosphate in the cytosol. thiazole phosphate synthesis, encoded by H262_RS11825 and unknown genes and (H262_RS11820 or thiS) and unknown gene and H262_RS11815.

Genes: H262_RS11835, 1288347.3.2210_16.peg, 1288347.3.2214.peg, H262_RS17445, WP_003844370.1, H262_RS17450, 1288347.3.1075_18.peg, 1288347.3.4238_21.peg, WP_003844179.1, H262_RS11825, H262_RS11820, thiS, H262_RS11815, H262_RS05695, WP_003846730.1, WP_003845954.1, nagB, H262_RS03075, thiL, H262_RS01810, H262_RS11830, 1288347.3.2211_5.peg